Metabolic pathways - Zymomonas mobilis subsp. pomaceae ATCC 29192 (part 3 of 5)
KEGG pathway zmp01100
Organism: Zymomonas mobilis subsp. pomaceae ATCC 29192 (Prokaryotes > Bacteria > Alphaproteobacteria > Zymomonas)
Projected from a reference pathway through KEGG orthologs, so not all of it need apply to this organism.

## Methionine biosynthesis, aspartate => homoserine => methionine (module M00017, partly present)
Step 8: L-Cystathionine <=> L-Homocysteine. L-Cystathionine + H2O <=> L-Homocysteine + Ammonia + Pyruvate (R01286, EC 4.4.1.13). Catalysed by cysteine-S-conjugate beta-lyase: Zymop_0863.
Step 9: L-Homocysteine <=> L-Methionine. 5-Methyltetrahydrofolate + L-Homocysteine <=> Tetrahydrofolate + L-Methionine (R00946, EC 2.1.1.13). Catalysed by 5-methyltetrahydrofolate--homocysteine methyltransferase: Zymop_1374, Zymop_1375. Alternatively: 5-Methyltetrahydropteroyltri-L-glutamate + L-Homocysteine <=> Tetrahydropteroyltri-L-glutamate + L-Methionine (R04405, EC 2.1.1.14). Catalysed by 5-methyltetrahydropteroyltriglutamate--homocysteine methyltransferase: Zymop_0279.

## Heme biosynthesis, plants and bacteria, glutamate => heme (module M00121, partly present)
Step 1: L-Glutamate <=> L-Glutamyl-tRNA(Glu). tRNA(Glu) + L-Glutamate + ATP <=> L-Glutamyl-tRNA(Glu) + Diphosphate + AMP (R05578, EC 6.1.1.17). Catalysed by glutamyl-tRNA synthetase: Zymop_0367, Zymop_1182.
Step 2: L-Glutamyl-tRNA(Glu) <=> (S)-4-Amino-5-oxopentanoate. Reaction R04109. No gene is listed for this step.
Step 3: (S)-4-Amino-5-oxopentanoate <=> 5-Aminolevulinate. Reaction R02272. No gene is listed for this step.
Step 4: 5-Aminolevulinate <=> Porphobilinogen. 2 5-Aminolevulinate <=> Porphobilinogen + 2 H2O (R00036, EC 4.2.1.24). Catalysed by porphobilinogen synthase: Zymop_1240.
Step 5: Porphobilinogen <=> Hydroxymethylbilane. 4 Porphobilinogen + H2O <=> Hydroxymethylbilane + 4 Ammonia (R00084, EC 2.5.1.61). Catalysed by hydroxymethylbilane synthase: Zymop_1218.
Step 6: Hydroxymethylbilane <=> Uroporphyrinogen III. Hydroxymethylbilane <=> Uroporphyrinogen III + H2O (R03165, EC 4.2.1.75). Catalysed by uroporphyrinogen-III synthase: Zymop_1219.
Step 7: Uroporphyrinogen III <=> Coproporphyrinogen III. Uroporphyrinogen III <=> Coproporphyrinogen III + 4 CO2 (R03197, EC 4.1.1.37). Catalysed by uroporphyrinogen decarboxylase: Zymop_1164.
Step 8: Coproporphyrinogen III <=> Protoporphyrinogen IX. Coproporphyrinogen III + Oxygen <=> Protoporphyrinogen IX + 2 CO2 + 2 H2O (R03220, EC 1.3.3.3). Catalysed by coproporphyrinogen III oxidase: Zymop_0319. Alternatively: Coproporphyrinogen III + 2 S-Adenosyl-L-methionine <=> Protoporphyrinogen IX + 2 CO2 + 2 L-Methionine + 2 5'-Deoxyadenosine (R06895, EC 1.3.98.3). Catalysed by oxygen-independent coproporphyrinogen III oxidase: Zymop_1697.
Step 9: Protoporphyrinogen IX <=> Protoporphyrin. Protoporphyrinogen IX + 3 Acceptor <=> Protoporphyrin + 3 Reduced acceptor (R12605, EC 1.3.99.-). Catalysed by protoporphyrinogen IX oxidase: Zymop_1165.
Step 10: Protoporphyrin <=> Heme. Protoporphyrin + Fe2+ <=> Heme + 2 H+ (R00310, EC 4.98.1.1). Catalysed by protoporphyrin/coproporphyrin ferrochelatase: Zymop_0884.

## Riboflavin biosynthesis, plants and bacteria, GTP => riboflavin/FMN/FAD (module M00125, partly present)
Step 1: GTP <=> 2,5-Diamino-6-(5-phospho-D-ribosylamino)pyrimidin-4(3H)-one. GTP + 4 H2O <=> Formate + 2,5-Diamino-6-(5-phospho-D-ribosylamino)pyrimidin-4(3H)-one + 2 Orthophosphate (R00425, EC 3.5.4.25). Catalysed by GTP cyclohydrolase II: Zymop_1420; 3,4-dihydroxy 2-butanone 4-phosphate synthase / GTP cyclohydrolase II: Zymop_0744.
Step 2: 2,5-Diamino-6-(5-phospho-D-ribosylamino)pyrimidin-4(3H)-one <=> 5-Amino-6-(5'-phosphoribosylamino)uracil. 2,5-Diamino-6-(5-phospho-D-ribosylamino)pyrimidin-4(3H)-one + H2O <=> 5-Amino-6-(5'-phosphoribosylamino)uracil + Ammonia (R03459, EC 3.5.4.26). Catalysed by diaminohydroxyphosphoribosylaminopyrimidine deaminase / 5-amino-6-(5-phosphoribosylamino)uracil reductase: Zymop_0742.
Step 3: 5-Amino-6-(5'-phosphoribosylamino)uracil <=> 5-Amino-6-(5'-phospho-D-ribitylamino)uracil. 5-Amino-6-(5'-phospho-D-ribitylamino)uracil + NADP+ <=> 5-Amino-6-(5'-phosphoribosylamino)uracil + NADPH + H+ (R03458, EC 1.1.1.193). Catalysed by diaminohydroxyphosphoribosylaminopyrimidine deaminase / 5-amino-6-(5-phosphoribosylamino)uracil reductase: Zymop_0742.
Step 4: 5-Amino-6-(5'-phospho-D-ribitylamino)uracil <=> 5-Amino-6-(1-D-ribitylamino)uracil. Reaction R07280. No gene is listed for this step.
Step 5: New starting compound: D-Ribulose 5-phosphate <=> L-3,4-Dihydroxybutan-2-one 4-phosphate. D-Ribulose 5-phosphate <=> L-3,4-Dihydroxybutan-2-one 4-phosphate + Formate (R07281, EC 4.1.99.12). Catalysed by 3,4-dihydroxy 2-butanone 4-phosphate synthase / GTP cyclohydrolase II: Zymop_0744.
Step 6: 5-Amino-6-(1-D-ribitylamino)uracil + L-3,4-Dihydroxybutan-2-one 4-phosphate <=> 6,7-Dimethyl-8-(D-ribityl)lumazine. 5-Amino-6-(1-D-ribitylamino)uracil + L-3,4-Dihydroxybutan-2-one 4-phosphate <=> 6,7-Dimethyl-8-(D-ribityl)lumazine + 2 H2O + Orthophosphate (R04457, EC 2.5.1.78). Catalysed by 6,7-dimethyl-8-ribityllumazine synthase: Zymop_0745.
Step 7: 6,7-Dimethyl-8-(D-ribityl)lumazine <=> Riboflavin. 2 6,7-Dimethyl-8-(D-ribityl)lumazine <=> Riboflavin + 5-Amino-6-(1-D-ribitylamino)uracil (R00066, EC 2.5.1.9). Catalysed by riboflavin synthase: Zymop_0743.
Step 8: Riboflavin <=> FMN. ATP + Riboflavin <=> ADP + FMN (R00549, EC 2.7.1.26). Catalysed by riboflavin kinase / FMN adenylyltransferase: Zymop_0868.
Step 9: FMN <=> FAD. ATP + FMN <=> Diphosphate + FAD (R00161, EC 2.7.7.2). Catalysed by riboflavin kinase / FMN adenylyltransferase: Zymop_0868.

## C5 isoprenoid biosynthesis, non-mevalonate pathway (module M00096, partly present)
Step 1: D-Glyceraldehyde 3-phosphate + Pyruvate <=> 1-Deoxy-D-xylulose 5-phosphate. Pyruvate + D-Glyceraldehyde 3-phosphate <=> 1-Deoxy-D-xylulose 5-phosphate + CO2 (R05636, EC 2.2.1.7). Catalysed by 1-deoxy-D-xylulose-5-phosphate synthase: Zymop_0074, Zymop_1513.
Step 2: 1-Deoxy-D-xylulose 5-phosphate <=> 2-C-Methyl-D-erythritol 4-phosphate. 2-C-Methyl-D-erythritol 4-phosphate + NADP+ <=> 1-Deoxy-D-xylulose 5-phosphate + NADPH + H+ (R05688, EC 1.1.1.267). Catalysed by 1-deoxy-D-xylulose-5-phosphate reductoisomerase: Zymop_0147.
Step 3: 2-C-Methyl-D-erythritol 4-phosphate <=> 4-(Cytidine 5'-diphospho)-2-C-methyl-D-erythritol. 2-C-Methyl-D-erythritol 4-phosphate + CTP <=> 4-(Cytidine 5'-diphospho)-2-C-methyl-D-erythritol + Diphosphate (R05633, EC 2.7.7.60). Catalysed by 2-C-methyl-D-erythritol 4-phosphate cytidylyltransferase / 2-C-methyl-D-erythritol 2,4-cyclodiphosphate synthase: Zymop_0168.
Step 4: 4-(Cytidine 5'-diphospho)-2-C-methyl-D-erythritol <=> 2-Phospho-4-(cytidine 5'-diphospho)-2-C-methyl-D-erythritol. 4-(Cytidine 5'-diphospho)-2-C-methyl-D-erythritol + ATP <=> 2-Phospho-4-(cytidine 5'-diphospho)-2-C-methyl-D-erythritol + ADP (R05634, EC 2.7.1.148). Catalysed by 4-diphosphocytidyl-2-C-methyl-D-erythritol kinase: Zymop_0119.
Step 5: 2-Phospho-4-(cytidine 5'-diphospho)-2-C-methyl-D-erythritol <=> 2-C-Methyl-D-erythritol 2,4-cyclodiphosphate. 2-Phospho-4-(cytidine 5'-diphospho)-2-C-methyl-D-erythritol <=> 2-C-Methyl-D-erythritol 2,4-cyclodiphosphate + CMP (R05637, EC 4.6.1.12). Catalysed by 2-C-methyl-D-erythritol 4-phosphate cytidylyltransferase / 2-C-methyl-D-erythritol 2,4-cyclodiphosphate synthase: Zymop_0168.
Step 6: 2-C-Methyl-D-erythritol 2,4-cyclodiphosphate <=> 1-Hydroxy-2-methyl-2-butenyl 4-diphosphate. 2-C-Methyl-D-erythritol 2,4-cyclodiphosphate + 2 Reduced ferredoxin <=> 1-Hydroxy-2-methyl-2-butenyl 4-diphosphate + H2O + 2 Oxidized ferredoxin (R08689, EC 1.17.7.1). Catalysed by (E)-4-hydroxy-3-methylbut-2-enyl-diphosphate synthase: Zymop_0988. Alternatively: 1-Hydroxy-2-methyl-2-butenyl 4-diphosphate + H2O + Oxidized flavodoxin <=> 2-C-Methyl-D-erythritol 2,4-cyclodiphosphate + Reduced flavodoxin (R10859, EC 1.17.7.3). Catalysed by (E)-4-hydroxy-3-methylbut-2-enyl-diphosphate synthase: Zymop_0988.
Step 7: 1-Hydroxy-2-methyl-2-butenyl 4-diphosphate <=> Isopentenyl diphosphate. 1-Hydroxy-2-methyl-2-butenyl 4-diphosphate + 2 Reduced ferredoxin + 2 H+ <=> Isopentenyl diphosphate + 2 Oxidized ferredoxin + H2O (R05884, EC 1.17.7.4). Catalysed by 4-hydroxy-3-methylbut-2-en-1-yl diphosphate reductase: Zymop_0390.
Step 8: Isopentenyl diphosphate <=> Dimethylallyl diphosphate. Reaction R01123. No gene is listed for this step.

## De novo pyrimidine biosynthesis, glutamine (+ PRPP) => UMP (module M00051, partly present)
Step 1: L-Glutamine <=> Carbamoyl phosphate. 2 ATP + L-Glutamine + HCO3- + H2O <=> 2 ADP + Orthophosphate + L-Glutamate + Carbamoyl phosphate (R00575, EC 6.3.5.5). Catalysed by carbamoyl-phosphate synthase large subunit: Zymop_1494; carbamoyl-phosphate synthase small subunit: Zymop_1493.
Step 2: Carbamoyl phosphate <=> N-Carbamoyl-L-aspartate. Carbamoyl phosphate + L-Aspartate <=> Orthophosphate + N-Carbamoyl-L-aspartate (R01397, EC 2.1.3.2). Catalysed by aspartate carbamoyltransferase catalytic subunit: Zymop_0461.
Step 3: N-Carbamoyl-L-aspartate <=> (S)-Dihydroorotate. (S)-Dihydroorotate + H2O <=> N-Carbamoyl-L-aspartate (R01993, EC 3.5.2.3). Catalysed by dihydroorotase: Zymop_0460, Zymop_1428.
Step 4: (S)-Dihydroorotate <=> Orotate. (S)-Dihydroorotate + NAD+ <=> Orotate + H+ + NADH (R01869, EC 1.3.1.14). Catalysed by dihydroorotate dehydrogenase (NAD+) catalytic subunit: Zymop_1179.
Step 5: Orotate + 5-Phospho-alpha-D-ribose 1-diphosphate <=> Orotidine 5'-phosphate. Orotidine 5'-phosphate + Diphosphate <=> Orotate + 5-Phospho-alpha-D-ribose 1-diphosphate (R01870, EC 2.4.2.10). Catalysed by orotate phosphoribosyltransferase: Zymop_1410.
Step 6: Orotidine 5'-phosphate <=> UMP. Orotidine 5'-phosphate <=> UMP + CO2 (R00965, EC 4.1.1.23). Catalysed by orotidine-5'-phosphate decarboxylase: Zymop_0632.

## Ubiquinone biosynthesis, prokaryotes, chorismate (+ polyprenyl-PP) => ubiquinol (module M00117, partly present)
Step 1: Chorismate <=> 4-Hydroxybenzoate. Reaction R01302. No gene is listed for this step.
Step 2: 4-Hydroxybenzoate + all-trans-Polyprenyl diphosphate <=> 4-Hydroxy-3-polyprenylbenzoate. all-trans-Polyprenyl diphosphate + 4-Hydroxybenzoate <=> 4-Hydroxy-3-polyprenylbenzoate + Diphosphate (R05000, EC 2.5.1.39). Catalysed by 4-hydroxybenzoate polyprenyltransferase: Zymop_1647.
Step 3: 4-Hydroxy-3-polyprenylbenzoate <=> 2-Polyprenylphenol. Reaction R04985. No gene is listed for this step.
Step 4: 2-Polyprenylphenol <=> 2-Polyprenyl-6-hydroxyphenol. Reaction R08768. No gene is listed for this step.
Step 5: 2-Polyprenyl-6-hydroxyphenol <=> 2-Polyprenyl-6-methoxyphenol. 2-Polyprenyl-6-hydroxyphenol + S-Adenosyl-L-methionine <=> 2-Polyprenyl-6-methoxyphenol + S-Adenosyl-L-homocysteine (R08769, EC 2.1.1.222). Catalysed by 2-polyprenyl-6-hydroxyphenyl methylase / 3-demethylubiquinone-9 3-methyltransferase: Zymop_1461.
Step 6: 2-Polyprenyl-6-methoxyphenol <=> 2-Methoxy-6-all-trans-polyprenyl-1,4-benzoquinol. 2-Polyprenyl-6-methoxyphenol + Oxygen <=> 2-Methoxy-6-all-trans-polyprenyl-1,4-benzoquinol + H2O (R12658, EC 1.14.13.-). Catalysed by 2-octaprenyl-6-methoxyphenol hydroxylase: Zymop_1413.
Step 7: 2-Methoxy-6-all-trans-polyprenyl-1,4-benzoquinol <=> 5-Methoxy-2-methyl-3-(all-trans-polyprenyl)benzene-1,4-diol. S-Adenosyl-L-methionine + 2-Methoxy-6-all-trans-polyprenyl-1,4-benzoquinol <=> S-Adenosyl-L-homocysteine + 5-Methoxy-2-methyl-3-(all-trans-polyprenyl)benzene-1,4-diol (R09737, EC 2.1.1.201). Catalysed by demethylmenaquinone methyltransferase / 2-methoxy-6-polyprenyl-1,4-benzoquinol methylase: Zymop_0113.
Step 8: 5-Methoxy-2-methyl-3-(all-trans-polyprenyl)benzene-1,4-diol <=> 3-Demethylubiquinol. 5-Methoxy-2-methyl-3-(all-trans-polyprenyl)benzene-1,4-diol + Reduced acceptor + Oxygen <=> 3-Demethylubiquinol + Acceptor + H2O (R12067, EC 1.14.99.60). Catalysed by 3-demethoxyubiquinol 3-hydroxylase: Zymop_1447.
Step 9: 3-Demethylubiquinol <=> Ubiquinol. S-Adenosyl-L-methionine + 3-Demethylubiquinol <=> S-Adenosyl-L-homocysteine + Ubiquinol (R12657, EC 2.1.1.64). Catalysed by 2-polyprenyl-6-hydroxyphenyl methylase / 3-demethylubiquinone-9 3-methyltransferase: Zymop_1461.

## Siroheme biosynthesis, glutamyl-tRNA => siroheme (module M00846, partly present)
Step 1: L-Glutamyl-tRNA(Glu) <=> (S)-4-Amino-5-oxopentanoate. Reaction R04109. No gene is listed for this step.
Step 2: (S)-4-Amino-5-oxopentanoate <=> 5-Aminolevulinate. Reaction R02272. No gene is listed for this step.
Step 3: 5-Aminolevulinate <=> Porphobilinogen. Reaction R00036 (Zymop_1240), as in step 4 of module M00121.
Step 4: Porphobilinogen <=> Hydroxymethylbilane. Reaction R00084 (Zymop_1218), as in step 5 of module M00121.
Step 5: Hydroxymethylbilane <=> Uroporphyrinogen III. Reaction R03165 (Zymop_1219), as in step 6 of module M00121.
Step 6: Uroporphyrinogen III <=> Precorrin 2. 2 S-Adenosyl-L-methionine + Uroporphyrinogen III <=> 2 S-Adenosyl-L-homocysteine + Precorrin 2 (R03194, EC 2.1.1.107). Catalysed by uroporphyrin-III C-methyltransferase / precorrin-2 dehydrogenase / sirohydrochlorin ferrochelatase: Zymop_1084; uroporphyrin-III C-methyltransferase: Zymop_0054.
Step 7: Precorrin 2 <=> Sirohydrochlorin. Precorrin 2 + NAD+ <=> Sirohydrochlorin + NADH + H+ (R03947, EC 1.3.1.76). Catalysed by uroporphyrin-III C-methyltransferase / precorrin-2 dehydrogenase / sirohydrochlorin ferrochelatase: Zymop_1084.
Step 8: Sirohydrochlorin <=> Siroheme. Siroheme + 2 H+ <=> Fe2+ + Sirohydrochlorin (R02864, EC 4.99.1.4). Catalysed by uroporphyrin-III C-methyltransferase / precorrin-2 dehydrogenase / sirohydrochlorin ferrochelatase: Zymop_1084.

## Ubiquinone biosynthesis, O2-independent, prokaryotes, chorismate (+ polyprenyl-PP) => ubiquinol (module M00989, partly present)
Step 1: Chorismate <=> 4-Hydroxybenzoate. Reaction R01302. No gene is listed for this step.
Step 2: 4-Hydroxybenzoate + all-trans-Polyprenyl diphosphate <=> 4-Hydroxy-3-polyprenylbenzoate. Reaction R05000 (Zymop_1647), as in step 2 of module M00117.
Step 3: 4-Hydroxy-3-polyprenylbenzoate <=> 2-Polyprenylphenol. Reaction R04985. No gene is listed for this step.
Step 4: 2-Polyprenylphenol <=> 2-Polyprenyl-6-hydroxyphenol. 2-Polyprenylphenol + Prephenate + Acceptor <=> 2-Polyprenyl-6-hydroxyphenol + Phenylpyruvate + CO2 + Reduced acceptor (R13439, EC 1.97.1.15). Catalysed by 2-(all-trans-polyprenyl)phenol 6-hydroxylase (prephenate) UbiV: Zymop_1196.
Step 5: 2-Polyprenyl-6-hydroxyphenol <=> 2-Polyprenyl-6-methoxyphenol. Reaction R08769 (Zymop_1461), as in step 5 of module M00117.
Step 6: 2-Polyprenyl-6-methoxyphenol <=> 2-Methoxy-6-all-trans-polyprenyl-1,4-benzoquinol. 2-Polyprenyl-6-methoxyphenol + Prephenate + Acceptor <=> 2-Methoxy-6-all-trans-polyprenyl-1,4-benzoquinol + Phenylpyruvate + CO2 + Reduced acceptor (R13440, EC 1.97.1.15). Catalysed by 2-(all-trans-polyprenyl)phenol 6-hydroxylase (prephenate) UbiV: Zymop_1196.
Step 7: 2-Methoxy-6-all-trans-polyprenyl-1,4-benzoquinol <=> 5-Methoxy-2-methyl-3-(all-trans-polyprenyl)benzene-1,4-diol. Reaction R09737 (Zymop_0113), as in step 7 of module M00117.
Step 8: 5-Methoxy-2-methyl-3-(all-trans-polyprenyl)benzene-1,4-diol <=> 3-Demethylubiquinol. 5-Methoxy-2-methyl-3-(all-trans-polyprenyl)benzene-1,4-diol + Prephenate + Acceptor <=> 3-Demethylubiquinol + Phenylpyruvate + CO2 + Reduced acceptor (R13441, EC 1.97.1.15). Catalysed by 2-(all-trans-polyprenyl)phenol 6-hydroxylase (prephenate) UbiV: Zymop_1196.
Step 9: 3-Demethylubiquinol <=> Ubiquinol. Reaction R12657 (Zymop_1461), as in step 9 of module M00117.

## Pyridoxal phosphate biosynthesis, erythrose-4P => pyridoxal-P (module M00124, partly present)
Step 1: D-Erythrose 4-phosphate <=> 4-Phospho-D-erythronate. Reaction R01825. No gene is listed for this step.
Step 2: 4-Phospho-D-erythronate <=> 2-Oxo-3-hydroxy-4-phosphobutanoate. Reaction R04210. No gene is listed for this step.
Step 3: 2-Oxo-3-hydroxy-4-phosphobutanoate <=> O-Phospho-4-hydroxy-L-threonine. O-Phospho-4-hydroxy-L-threonine + 2-Oxoglutarate <=> 2-Oxo-3-hydroxy-4-phosphobutanoate + L-Glutamate (R05085, EC 2.6.1.52). Catalysed by phosphoserine aminotransferase: Zymop_1433.
Step 4: O-Phospho-4-hydroxy-L-threonine <=> 2-Amino-3-oxo-4-phosphonooxybutyrate. O-Phospho-4-hydroxy-L-threonine + NAD+ <=> 2-Amino-3-oxo-4-phosphonooxybutyrate + NADH + H+ (R05681, EC 1.1.1.262). Catalysed by 4-hydroxythreonine-4-phosphate dehydrogenase: Zymop_0027.
Step 5: 2-Amino-3-oxo-4-phosphonooxybutyrate <=> 3-Amino-2-oxopropyl phosphate. 2-Amino-3-oxo-4-phosphonooxybutyrate <=> 3-Amino-2-oxopropyl phosphate + CO2 (R07406, EC 1.1.1.262). Catalysed by 4-hydroxythreonine-4-phosphate dehydrogenase: Zymop_0027.
Step 6: 3-Amino-2-oxopropyl phosphate <=> Pyridoxine phosphate. 3-Amino-2-oxopropyl phosphate + 1-Deoxy-D-xylulose 5-phosphate <=> Pyridoxine phosphate + Orthophosphate + 2 H2O (R05838, EC 2.6.99.2). Catalysed by pyridoxine 5-phosphate synthase: Zymop_1409.
Step 7: Pyridoxine phosphate <=> Pyridoxal phosphate. Pyridoxine phosphate + Oxygen <=> Hydrogen peroxide + Pyridoxal phosphate (R00278, EC 1.4.3.5). Catalysed by pyridoxamine 5'-phosphate oxidase: Zymop_0414.

## Guanine ribonucleotide biosynthesis, IMP => GDP,GTP (module M00050, partly present)
Step 1: IMP <=> Xanthosine 5'-phosphate. IMP + NAD+ + H2O <=> Xanthosine 5'-phosphate + NADH + H+ (R01130, EC 1.1.1.205). Catalysed by IMP dehydrogenase: Zymop_0023.
Step 2: Xanthosine 5'-phosphate <=> GMP. ATP + Xanthosine 5'-phosphate + Ammonia <=> AMP + Diphosphate + GMP (R01230, EC 6.3.5.2). Catalysed by GMP synthase (glutamine-hydrolysing): Zymop_0058. Alternatively: ATP + Xanthosine 5'-phosphate + L-Glutamine + H2O <=> AMP + Diphosphate + GMP + L-Glutamate (R01231, EC 6.3.5.2). Catalysed by GMP synthase (glutamine-hydrolysing): Zymop_0058.
Step 3: GMP <=> GDP. ATP + GMP <=> ADP + GDP (R00332, EC 2.7.4.8). Catalysed by guanylate kinase: Zymop_0777.
Step 4: GDP <=> GTP. Reaction R00330. No gene is listed for this step.

## Deoxyribonucleotide biosynthesis, ADP/GDP/CDP/UDP => dATP/dGTP/dCTP/dUTP (module M00053, partly present)
Step 1: ADP <=> dADP. dADP + Thioredoxin disulfide + H2O <=> Thioredoxin + ADP (R02017, EC 1.17.4.1). Catalysed by ribonucleoside-diphosphate reductase alpha chain: Zymop_0243; ribonucleoside-diphosphate reductase beta chain: Zymop_0768.
Step 2: dADP <=> dATP. Reaction R01137. No gene is listed for this step.
Step 3: New starting compound: GDP <=> dGDP. dGDP + Thioredoxin disulfide + H2O <=> GDP + Thioredoxin (R02019, EC 1.17.4.1). Catalysed by ribonucleoside-diphosphate reductase alpha chain: Zymop_0243; ribonucleoside-diphosphate reductase beta chain: Zymop_0768.
Step 4: dGDP <=> dGTP. Reaction R01857. No gene is listed for this step.
Step 5: New starting compound: CDP <=> dCDP. dCDP + Thioredoxin disulfide + H2O <=> Thioredoxin + CDP (R02024, EC 1.17.4.1). Catalysed by ribonucleoside-diphosphate reductase alpha chain: Zymop_0243; ribonucleoside-diphosphate reductase beta chain: Zymop_0768.
Step 6: dCDP <=> dCTP. Reaction R02326. No gene is listed for this step.
Step 7: New starting compound: UDP <=> dUDP. dUDP + Thioredoxin disulfide + H2O <=> Thioredoxin + UDP (R02018, EC 1.17.4.1). Catalysed by ribonucleoside-diphosphate reductase alpha chain: Zymop_0243; ribonucleoside-diphosphate reductase beta chain: Zymop_0768.
Step 8: dUDP <=> dUTP. Reaction R02331. No gene is listed for this step.

## Pyrimidine deoxyribonucleotide biosynthesis, UDP => dTTP (module M00938, partly present)
Step 1: UDP <=> dUDP. Reaction R02018 (Zymop_0243, Zymop_0768), as in step 7 of module M00053.
Step 2: dUDP <=> dUTP. Reaction R02331. No gene is listed for this step.
Step 3: dUTP <=> dUMP. dUTP + H2O <=> dUMP + Diphosphate (R02100, EC 3.6.1.23). Catalysed by dUTP diphosphatase: Zymop_0110.
Step 4: dUMP <=> dTMP. dUMP + 5,10-Methylenetetrahydrofolate <=> Dihydrofolate + dTMP (R02101, EC 2.1.1.45). Catalysed by thymidylate synthase: Zymop_1366.
Step 5: dTMP <=> dTDP. ATP + dTMP <=> ADP + dTDP (R02094, EC 2.7.4.9). Catalysed by dTMP kinase: Zymop_0199.
Step 6: dTDP <=> dTTP. Reaction R02093. No gene is listed for this step.

## Adenine ribonucleotide degradation, AMP => Urate (module M00958, partly present)
Step 1: AMP <=> IMP. Reaction R00181. No gene is listed for this step.
Step 2: IMP <=> Inosine. IMP + H2O <=> Inosine + Orthophosphate (R01126, EC 3.1.3.5). Catalysed by 5'/3'-nucleotidase: Zymop_0292.
Step 3: From the substrate of step 1: AMP <=> Adenosine. AMP + H2O <=> Adenosine + Orthophosphate (R00183, EC 3.1.3.5). Catalysed by 5'/3'-nucleotidase: Zymop_0292.
Step 4: Adenosine <=> Inosine. Adenosine + H2O <=> Inosine + Ammonia (R01560, EC 3.5.4.4). Catalysed by adenosine deaminase: Zymop_0575; purine-nucleoside/S-methyl-5'-thioadenosine phosphorylase / adenosine deaminase: Zymop_1394.
Step 5: Inosine <=> Hypoxanthine. Inosine + Orthophosphate <=> Hypoxanthine + alpha-D-Ribose 1-phosphate (R01863, EC 2.4.2.1). Catalysed by purine-nucleoside/S-methyl-5'-thioadenosine phosphorylase / adenosine deaminase: Zymop_1394.
Step 6: Hypoxanthine <=> Xanthine. Reaction R01768 or R01769. No gene is listed for this step.
Step 7: Xanthine <=> Urate. Reaction R02103 or R02107. No gene is listed for this step.

## Thiamine biosynthesis, archaea, AIR (+ NAD+) => TMP/TPP (module M00896, partly present)
Step 1: Glycine + NAD+ <=> ADP-5-ethyl-4-methylthiazole-2-carboxylate. Reaction R12026. No gene is listed for this step.
Step 2: ADP-5-ethyl-4-methylthiazole-2-carboxylate <=> 2-(2-Carboxy-4-methylthiazol-5-yl)ethyl phosphate. Reaction R10711. No gene is listed for this step.
Step 3: New starting compound: Aminoimidazole ribotide <=> 4-Amino-2-methyl-5-(phosphooxymethyl)pyrimidine. Aminoimidazole ribotide + S-Adenosyl-L-methionine <=> 4-Amino-2-methyl-5-(phosphooxymethyl)pyrimidine + 5'-Deoxyadenosine + L-Methionine + Formate + CO (R03472, EC 4.1.99.17). Catalysed by phosphomethylpyrimidine synthase: Zymop_0996.
Step 4: 4-Amino-2-methyl-5-(phosphooxymethyl)pyrimidine <=> 4-Amino-5-hydroxymethyl-2-methylpyrimidine diphosphate. ATP + 4-Amino-2-methyl-5-(phosphooxymethyl)pyrimidine <=> ADP + 4-Amino-5-hydroxymethyl-2-methylpyrimidine diphosphate (R04509, EC 2.7.4.7). Catalysed by hydroxymethylpyrimidine/phosphomethylpyrimidine kinase: Zymop_0275.
Step 5: 4-Amino-5-hydroxymethyl-2-methylpyrimidine diphosphate + 2-(2-Carboxy-4-methylthiazol-5-yl)ethyl phosphate <=> Thiamin monophosphate. 4-Amino-5-hydroxymethyl-2-methylpyrimidine diphosphate + 2-(2-Carboxy-4-methylthiazol-5-yl)ethyl phosphate <=> Thiamin monophosphate + Diphosphate + CO2 (R10712, EC 2.5.1.3). Catalysed by thiamine-phosphate pyrophosphorylase: Zymop_0859, Zymop_1641.
Step 6: Thiamin monophosphate <=> Thiamin diphosphate. ATP + Thiamin monophosphate <=> ADP + Thiamin diphosphate (R00617, EC 2.7.4.16). Catalysed by thiamine-monophosphate kinase: Zymop_1554.

## Tyrosine biosynthesis, chorismate => HPP => tyrosine (module M00025, partly present)
Step 1: Chorismate <=> Prephenate. Reaction R01715 (Zymop_0654), as in step 1 of module M00024.
Step 2: Prephenate <=> 3-(4-Hydroxyphenyl)pyruvate. Prephenate + NAD+ <=> 3-(4-Hydroxyphenyl)pyruvate + CO2 + NADH + H+ (R01728, EC 1.3.1.12). Catalysed by cyclohexadieny/prephenate dehydrogenase: Zymop_0788.
Step 3: 3-(4-Hydroxyphenyl)pyruvate <=> L-Tyrosine. L-Tyrosine + 2-Oxoglutarate <=> 3-(4-Hydroxyphenyl)pyruvate + L-Glutamate (R00734, EC 2.6.1.1, 2.6.1.57, 2.6.1.9). Catalysed by aspartate aminotransferase: Zymop_0855; histidinol-phosphate aminotransferase: Zymop_0655, Zymop_0787; aromatic-amino-acid transaminase: Zymop_0331.

## Adenine ribonucleotide biosynthesis, IMP => ADP,ATP (module M00049, partly present)
Step 1: IMP <=> N6-(1,2-Dicarboxyethyl)-AMP. GTP + IMP + L-Aspartate <=> GDP + Orthophosphate + N6-(1,2-Dicarboxyethyl)-AMP (R01135, EC 6.3.4.4). Catalysed by adenylosuccinate synthase: Zymop_1430.
Step 2: N6-(1,2-Dicarboxyethyl)-AMP <=> AMP. N6-(1,2-Dicarboxyethyl)-AMP <=> Fumarate + AMP (R01083, EC 4.3.2.2). Catalysed by adenylosuccinate lyase: Zymop_0568.
Step 3: AMP <=> ADP. ATP + AMP <=> 2 ADP (R00127, EC 2.7.4.3). Catalysed by adenylate kinase: Zymop_0678.
Step 4: ADP <=> ATP. Reaction R00331. No gene is listed for this step.

## Pyrimidine ribonucleotide biosynthesis, UMP => UDP/UTP,CDP/CTP (module M00052, partly present)
Step 1: UMP <=> UDP. ATP + UMP <=> ADP + UDP (R00158, EC 2.7.4.22). Catalysed by uridylate kinase: Zymop_0143.
Step 2: UDP <=> UTP. Reaction R00156. No gene is listed for this step.
Step 3: UTP <=> CTP. ATP + UTP + Ammonia <=> ADP + Orthophosphate + CTP (R00571, EC 6.3.4.2). Catalysed by CTP synthase: Zymop_0753. Alternatively: ATP + UTP + L-Glutamine + H2O <=> ADP + Orthophosphate + CTP + L-Glutamate (R00573, EC 6.3.4.2). Catalysed by CTP synthase: Zymop_0753.
Step 4: CTP <=> CDP. Reaction R00570. No gene is listed for this step.

## CMP-KDO biosynthesis, ribulose-5P => CMP-KDO (module M00063, partly present)
Step 1: D-Ribulose 5-phosphate <=> D-Arabinose 5-phosphate. D-Arabinose 5-phosphate <=> D-Ribulose 5-phosphate (R01530, EC 5.3.1.13). Catalysed by arabinose-5-phosphate isomerase: Zymop_1569.
Step 2: D-Arabinose 5-phosphate <=> 3-Deoxy-D-manno-octulosonate 8-phosphate. 3-Deoxy-D-manno-octulosonate 8-phosphate + Orthophosphate <=> Phosphoenolpyruvate + D-Arabinose 5-phosphate + H2O (R03254, EC 2.5.1.55). Catalysed by 2-dehydro-3-deoxyphosphooctonate aldolase (KDO 8-P synthase): Zymop_1607.
Step 3: 3-Deoxy-D-manno-octulosonate 8-phosphate <=> 3-Deoxy-D-manno-octulosonate. Reaction R03350. No gene is listed for this step.
Step 4: 3-Deoxy-D-manno-octulosonate <=> CMP-3-deoxy-D-manno-octulosonate. CTP + 3-Deoxy-D-manno-octulosonate <=> Diphosphate + CMP-3-deoxy-D-manno-octulosonate (R03351, EC 2.7.7.38). Catalysed by 3-deoxy-manno-octulosonate cytidylyltransferase (CMP-KDO synthetase): Zymop_1606.

## C1-unit interconversion, prokaryotes (module M00140, partly present)
Step 1: Tetrahydrofolate <=> 5,10-Methylenetetrahydrofolate. 5,10-Methylenetetrahydrofolate + Glycine + H2O <=> Tetrahydrofolate + L-Serine (R00945, EC 2.1.2.1). Catalysed by glycine hydroxymethyltransferase: Zymop_0102.
Step 2: 5,10-Methylenetetrahydrofolate <=> 5,10-Methenyltetrahydrofolate. 5,10-Methylenetetrahydrofolate + NADP+ <=> 5,10-Methenyltetrahydrofolate + NADPH (R01220, EC 1.5.1.5). Catalysed by methylenetetrahydrofolate dehydrogenase (NADP+) / methenyltetrahydrofolate cyclohydrolase: Zymop_0354.
Step 3: 5,10-Methenyltetrahydrofolate <=> 10-Formyltetrahydrofolate. 5,10-Methenyltetrahydrofolate + H2O <=> 10-Formyltetrahydrofolate + H+ (R01655, EC 3.5.4.9). Catalysed by methylenetetrahydrofolate dehydrogenase (NADP+) / methenyltetrahydrofolate cyclohydrolase: Zymop_0354.
Step 4: 10-Formyltetrahydrofolate <=> Tetrahydrofolate. Reaction R00943. No gene is listed for this step.

## Isoleucine biosynthesis, pyruvate => 2-oxobutanoate (module M00535, partly present)
Step 1: Pyruvate <=> (R)-2-Methylmalate. Reaction R07399. No gene is listed for this step.
Step 2: (R)-2-Methylmalate <=> 2-Methylmaleate. (R)-2-Methylmalate <=> 2-Methylmaleate + H2O (R03896, EC 4.2.1.35). Catalysed by 3-isopropylmalate/(R)-2-methylmalate dehydratase large subunit: Zymop_1121; 3-isopropylmalate/(R)-2-methylmalate dehydratase small subunit: Zymop_1120.
Step 3: 2-Methylmaleate <=> D-erythro-3-Methylmalate. 2-Methylmaleate + H2O <=> D-erythro-3-Methylmalate (R03898, EC 4.2.1.35). Catalysed by 3-isopropylmalate/(R)-2-methylmalate dehydratase large subunit: Zymop_1121; 3-isopropylmalate/(R)-2-methylmalate dehydratase small subunit: Zymop_1120.
Step 4: D-erythro-3-Methylmalate <=> 2-Oxobutanoate. 2-Oxobutanoate + CO2 + NADH + H+ <=> D-erythro-3-Methylmalate + NAD+ (R00994, EC 1.1.1.85). Catalysed by 3-isopropylmalate dehydrogenase: Zymop_0553.

## Arginine succinyltransferase pathway, arginine => glutamate (module M00879, partly present)
Step 1: L-Arginine <=> N2-Succinyl-L-arginine. Succinyl-CoA + L-Arginine <=> CoA + N2-Succinyl-L-arginine (R00832, EC 2.3.1.109). Catalysed by arginine N-succinyltransferase: Zymop_0573.
Step 2: N2-Succinyl-L-arginine <=> N2-Succinyl-L-ornithine. N2-Succinyl-L-arginine + 2 H2O <=> N2-Succinyl-L-ornithine + CO2 + 2 Ammonia (R04189, EC 3.5.3.23). Catalysed by succinylarginine dihydrolase: Zymop_0129.
Step 3: N2-Succinyl-L-ornithine <=> N-Succinyl-L-glutamate 5-semialdehyde. Reaction R04217. No gene is listed for this step.
Step 4: N-Succinyl-L-glutamate 5-semialdehyde <=> N-Succinyl-L-glutamate. N-Succinyl-L-glutamate 5-semialdehyde + NAD+ + H2O <=> N-Succinyl-L-glutamate + NADH + H+ (R05049, EC 1.2.1.71). Catalysed by succinylglutamic semialdehyde dehydrogenase: Zymop_0053.
Step 5: N-Succinyl-L-glutamate <=> L-Glutamate. Reaction R00411. No gene is listed for this step.

## Guanine ribonucleotide degradation, GMP => Urate (module M00959, partly present)
Step 1: GMP <=> Guanosine. GMP + H2O <=> Guanosine + Orthophosphate (R01227, EC 3.1.3.5). Catalysed by 5'/3'-nucleotidase: Zymop_0292.
Step 2: Guanosine <=> Guanine. Guanosine + Orthophosphate <=> Guanine + alpha-D-Ribose 1-phosphate (R02147, EC 2.4.2.1). Catalysed by purine-nucleoside/S-methyl-5'-thioadenosine phosphorylase / adenosine deaminase: Zymop_1394.
Step 3: Guanine <=> Xanthine. Guanine + H2O <=> Xanthine + Ammonia (R01676, EC 3.5.4.3). Catalysed by guanine deaminase: Zymop_0329.
Step 4: Xanthine <=> Urate. Reaction R02103 or R02107. No gene is listed for this step.

## Thiamine salvage pathway, HMP/HET => TMP (module M00899, partly present)
Step 1: 5-(2-Hydroxyethyl)-4-methylthiazole <=> 4-Methyl-5-(2-phosphooxyethyl)thiazole. Reaction R04448. No gene is listed for this step.
Step 2: New starting compound: 4-Amino-5-hydroxymethyl-2-methylpyrimidine <=> 4-Amino-2-methyl-5-(phosphooxymethyl)pyrimidine. ATP + 4-Amino-5-hydroxymethyl-2-methylpyrimidine <=> ADP + 4-Amino-2-methyl-5-(phosphooxymethyl)pyrimidine (R03471, EC 2.7.1.49). Catalysed by hydroxymethylpyrimidine/phosphomethylpyrimidine kinase: Zymop_0275.
Step 3: 4-Amino-2-methyl-5-(phosphooxymethyl)pyrimidine <=> 4-Amino-5-hydroxymethyl-2-methylpyrimidine diphosphate. Reaction R04509 (Zymop_0275), as in step 4 of module M00896.
Step 4: 4-Amino-5-hydroxymethyl-2-methylpyrimidine diphosphate + 4-Methyl-5-(2-phosphooxyethyl)thiazole <=> Thiamin monophosphate. 4-Amino-5-hydroxymethyl-2-methylpyrimidine diphosphate + 4-Methyl-5-(2-phosphooxyethyl)thiazole <=> Diphosphate + Thiamin monophosphate (R03223, EC 2.5.1.3). Catalysed by thiamine-phosphate pyrophosphorylase: Zymop_0859, Zymop_1641.

## GDP-D-Rha4N biosynthesis, Fru-6P => GDP-D-Rha4N (module M01006, partly present)
Step 1: D-Fructose 6-phosphate <=> D-Mannose 6-phosphate. Reaction R00772. No gene is listed for this step.
Step 2: D-Mannose 6-phosphate <=> D-Mannose 1-phosphate (R01818, EC 5.4.2.8). Catalysed by phosphomannomutase: Zymop_0856.
Step 3: D-Mannose 1-phosphate <=> GDP-mannose. GTP + D-Mannose 1-phosphate <=> Diphosphate + GDP-mannose (R00885, EC 2.7.7.13). Catalysed by mannose-1-phosphate guanylyltransferase: Zymop_0075.
Step 4: GDP-mannose <=> GDP-4-dehydro-6-deoxy-D-mannose. Reaction R00888 (Zymop_1691), as in step 1 of module M01018.
Step 5: GDP-4-dehydro-6-deoxy-D-mannose <=> GDP-4-amino-4,6-dideoxy-alpha-D-mannose. Reaction R10460. No gene is listed for this step.
